Path2Models BMID000000141211: Biotin metabolism
Organism: Staphylococcus lugdunensis (strain HKU09-01)
13 reactions and 11 genes.
The model assigns no subsystems; reactions are grouped by the KEGG pathway of their KEGG reaction, so a group may be only a fragment of its pathway. Arrows are two-way because the pipeline did not curate directions.

reaction | equation | compartment | EC | gene rule | PMID
Biotinyl-5'-AMP:apo-[carboxylase] ligase (AMP-forming) | H(+) + AMP + Holo-[carboxylase] <-> biotinyl-5'-AMP + Apo-[carboxylase] | intracellular | 6.3.4.10, 6.3.4.11, 6.3.4.15, 6.3.4.9 | SLGD_01449 | -
biotin:CoA ligase (AMP-forming) | H(+) + ATP + biotin <-> diphosphate(3-) + biotinyl-5'-AMP | intracellular | 6.2.1.11, 6.3.4.10, 6.3.4.11, 6.3.4.15, 6.3.4.9 | SLGD_01449 | -
dethiobiotin:sulfur sulfurtransferase | 2 H(+) + dethiobiotin(1-) + 2 S-adenosyl-L-methionine + 2 e(-) + a sulfur acceptor <-> biotin + 2 5'-deoxyadenosine + 2 L-methionine zwitterion | intracellular | 2.8.1.6 | SLGD_01242 | -
3-hydroxyglutaryl-[acp]-methyl-ester:NADP+ oxidoreductase | H(+) + NADPH + 3-Ketoglutaryl-[acp] methyl ester <-> NADP(+) + 3-Hydroxyglutaryl-[acp] methyl ester | intracellular | 1.1.1.100 | SLGD_00216 or SLGD_00219 or SLGD_00349 or SLGD_01614 or SLGD_01675 | -
3-hydroxyglutaryl-[acp]-methyl-ester hydro-lyase | H2O + Enoylglutaryl-[acp] methyl ester <-> 3-Hydroxyglutaryl-[acp] methyl ester | intracellular | 4.2.1.59 | SLGD_00924 | -
glutaryl-[acp]-methyl-ester:NADP+ oxidoreductase | H(+) + NADPH + Enoylglutaryl-[acp] methyl ester <-> NADP(+) + Glutaryl-[acp] methyl ester | intracellular | 1.3.1.10 | SLGD_01858 | -
glutaryl-[acp]-methyl-ester:malonyl-[acyl-carrier protein] C-acyltransferase (decarboxylating) | CO(2) + holo-[acyl-carrier protein] + 3-Ketopimeloyl-[acp] methyl ester <-> carboxyacetyl-[acyl-carrier protein] + Glutaryl-[acp] methyl ester | intracellular | 2.3.1.179, 2.3.1.41 | SLGD_01881 | -
malonyl-[acyl-carrier protein]-methyl-ester:malonyl-[acyl-carrier protein] C-acyltransferase | CO(2) + holo-[acyl-carrier protein] + 3-Ketoglutaryl-[acp] methyl ester <-> carboxyacetyl-[acyl-carrier protein] + Malonyl-[acp] methyl ester | intracellular | 2.3.1.179, 2.3.1.41 | SLGD_01881 | -
3-hydroxypimeloyl-[acp]-methyl-ester:NADP+ oxidoreductase | H(+) + NADPH + 3-Ketopimeloyl-[acp] methyl ester <-> NADP(+) + 3-Hydroxypimeloyl-[acp] methyl ester | intracellular | 1.1.1.100 | SLGD_00216 or SLGD_00219 or SLGD_00349 or SLGD_01614 or SLGD_01675 | -
3-hydroxypimeloyl-[acp]-methyl-ester hydro-lyase | H2O + Enoylpimeloyl-[acp] methyl ester <-> 3-Hydroxypimeloyl-[acp] methyl ester | intracellular | 4.2.1.59 | SLGD_00924 | -
pimelyl-[acyl-carrier protein]-methyl-ester:NADP+ oxidoreductase | H(+) + NADPH + Enoylpimeloyl-[acp] methyl ester <-> Pimelyl-[acyl-carrier protein] methyl ester + NADP(+) | intracellular | 1.3.1.10 | SLGD_01858 | -
S-Adenosyl-L-methionine:8-amino-7-oxononanoate aminotransferase | 8-amino-7-oxononanoic acid zwitterion + S-adenosyl-L-methionine <-> 7,8-diaminononanoate cation + S-adenosyl-4-methylthio-2-oxobutanoate | intracellular | 2.6.1.62 | MetaCyc_GHG4_392_MONOMER | -
7,8-Diaminononanoate:carbon-dioxide cyclo-ligase | 3 H(+) + dethiobiotin(1-) + ADP + phosphate <-> 7,8-diaminononanoate cation + CO(2) + ATP | intracellular | 6.3.3.3 | - | -